Taurine and hypotaurine metabolism - Psychrobacter sp. KFRI-CH2-11
KEGG pathway psyk00430
Organism: Psychrobacter sp. KFRI-CH2-11 (Prokaryotes > Bacteria > other Gammaproteobacteria > Psychrobacter)
Derived from the reference map by orthology, which does not show that the pathway is active here.
Class: Metabolism > Metabolism of other amino acids

Phosphate acetyltransferase-acetate kinase pathway, acetyl-CoA => acetate (module M00579, complete in this genome):
Step 1: Acetyl-CoA <=> Acetyl phosphate. Acetyl-CoA + Orthophosphate <=> CoA + Acetyl phosphate (R00230, EC 2.3.1.8). Catalysed by phosphate acetyltransferase: pta (AADH33_11750).
Step 2: Acetyl phosphate <=> Acetate. ATP + Acetate <=> ADP + Acetyl phosphate (R00315, EC 2.7.2.1). Catalysed by acetate kinase: AADH33_11745.

Further reactions:
L-Glutamate => 2-Oxoglutarate. L-Glutamate + NAD+ + H2O <=> 2-Oxoglutarate + Ammonia + NADH + H+ (R00243, EC 1.4.1.2). Catalysed by glutamate dehydrogenase: AADH33_07035.
Taurine => 5-L-Glutamyl-taurine. (5-L-Glutamyl)-peptide + Taurine <=> Peptide + 5-L-Glutamyl-taurine (R01687, EC 2.3.2.2). Catalysed by gamma-glutamyltranspeptidase / glutathione hydrolase: ggt (AADH33_06275).

Modules complete in this genome:
Phosphate acetyltransferase-acetate kinase pathway, acetyl-CoA => acetate (M00579)
